Cardiolipin Biosynthesis CL(15:0/15:1(11Z)/20:0/22:1(11Z)) (SMP0010743, PW011601)

Organism: Saccharomyces cerevisiae
Category: Metabolic

Summary:
The biosynthesis of cardiolipin (CL) begins in the endoplasmic reticulum. Glycerone phosphate interacts with an NADPH resulting in the release of NADP and glycerol 3-phosphate. Glycerol 3-phosphate reacts with glycerol-3-phosphate O-acyltransferase resulting in the release of 1-acyl-sn-glycerol 3-phosphate (lysophosphatidic acid or LysoPA). The resulting compound reacts with an acyl-CoA via lysophosphatidate acyltransferase, resulting in the release of a phosphatidic acid (PA or 1,2-diacyl-sn-glycerol 3-phosphate). Phosphatidic acid is transported to the mitochondrial outer membrane. Once in, it gets transported into the mitochondrial inner membrane. The phosphatidic acid reacts with cytidine triphosphate through a phosphatidate cytidyltransferase resulting in the release of a CDP-diacylglycerol (CDP-DG). The resulting compound reacts with a glycerol 3-phosphate through a CDP-diacylglycerol-glycerol-3-phosphate 3-phosphatidyltransferase resulting in the release of cytidine monophosphate and phosphatidylglycerophosphate (PGP). PGP reacts with phosphatidylglycerophosphatase GEP4 resulting in the release of phosphatidylglycerol (PG). PG reacts with a CDP-DG through a cardiolipin synthase resulting in the release of CL and cytidine monophosphate. Cardiolipin remodelling begins with the removal of an acyl chain to form 1-monolysocardiolipin (1-MLCL) via the lipase Cld1p. This is followed by the enzyme Taz1p transferring an acyl chain from a phospholipid (e.g. phosphatidylcholine) to reform cardiolipin.

Reactions and transport:
1. Hydrogen Ion + Glycerone phosphate + NADPH => NADP + Glycerol 3-phosphate
2. (2E)-Hexadecenoyl-CoA + Glycerol 3-phosphate => Coenzyme A + 1-palmitoylglycerol 3-phosphate; catalysed by Glycerol-3-phosphate O-acyltransferase (GPT2, SCT1)
3. Palmityl-CoA + 1-palmitoylglycerol 3-phosphate => Coenzyme A + PA(15:0/15:1(11Z)); catalysed by oleoyl-CoA: lysophosphatidate acyltransferase (LOA1, ALE1, TGL4, SLC1, TGL5)
4. Transport: PA(15:0/15:1(11Z)) [Mitochondrial Outer Membrane] => PA(15:0/15:1(11Z)) [Inner Membrane]; transporter: Ups1/Mdm35p heterodimer (UPS1, MDM35)
5. Transport: PA(15:0/15:1(11Z)) [Endoplasmic Reticulum] => PA(15:0/15:1(11Z)) [Mitochondrial Outer Membrane]; transporter: ERMES COMPLEX (MMM1, MDM12, MDM10, MDM34)
6. PA(15:0/15:1(11Z)) + Cytidine triphosphate + Hydrogen Ion => CDP-DG(15:0/15:1(11Z)) + Pyrophosphate; catalysed by Phosphatidate cytidylyltransferase (CDS1, TAM41); EC 2.7.7.41
7. CDP-DG(15:0/15:1(11Z)) + Glycerol 3-phosphate => Cytidine monophosphate + Hydrogen Ion + PGP(15:0/15:1(11Z)); catalysed by CDP-diacylglycerol--glycerol-3-phosphate 3-phosphatidyltransferase (PGS1); EC 2.7.8.5
8. Water + PGP(15:0/15:1(11Z)) => PG(15:0/15:1(11Z)) + Phosphate; catalysed by Phosphatidylglycerophosphatase GEP4, mitochondrial (GEP4); EC 3.1.3.27
9. PG(15:0/15:1(11Z)) + CDP-DG(16:0/16:0) => Cytidine monophosphate + CL(15:0/15:1(11Z)/20:0/22:1(11Z)) + Hydrogen Ion; catalysed by Cardiolipin synthase (CMP-forming) (CRD1); EC 2.7.8.41
10. CL(15:0/15:1(11Z)/20:0/22:1(11Z)) => CL(15:0/15:1(11Z)/20:0/22:1(11Z)) (the change is not specified)
11. CL(15:0/15:1(11Z)/20:0/22:1(11Z)) => 1-MLCL(0:0/16:0/16:0/16:0); catalysed by lipase Cldp1 (CENPK1137D_3078)
12. 1-MLCL(0:0/16:0/16:0/16:0) => 2-MLCL(16:0/16:0/16:0/0:0)
13. 2-MLCL(16:0/16:0/16:0/0:0) => 2-MLCL(16:0/16:0/16:0/0:0) (the change is not specified)
14. 2-MLCL(16:0/16:0/16:0/0:0) => CL(15:0/15:1(11Z)/20:0/22:1(11Z)); catalysed by transacylase Taz1p (CENPK1137D_1833)

Proteins:
Glycerol-3-phosphate O-acyltransferase 2 (GPT2, P36148); Glycerol-3-phosphate O-acyltransferase 1 (SCT1, P32784); acyl-CoA:lyso-phospholipid acyltransferase (ALE1, Q08548); Probable 1-acyl-sn-glycerol-3-phosphate acyltransferase (SLC1, P33333); Lipase 4 (TGL4, P36165); Lysophosphatidic acid:oleoyl-CoA acyltransferase 1 (LOA1, Q06508); Lipase 5 (TGL5, Q12043); CDP-diacylglycerol--glycerol-3-phosphate 3-phosphatidyltransferase (PGS1, P25578); Phosphatidate cytidylyltransferase, mitochondrial (TAM41, P53230); Phosphatidylglycerophosphatase GEP4, mitochondrial (GEP4, P38812); Protein UPS1, mitochondrial (UPS1, Q05776); Mitochondrial distribution and morphology protein 34 (MDM34, P53083); Phosphatidate cytidylyltransferase (CDS1, P38221); Mitochondrial distribution and morphology protein 35 (MDM35, O60200); Maintenance of mitochondrial morphology protein 1 (MMM1, P41800); Mitochondrial distribution and morphology protein 10 (MDM10, P18409); Mitochondrial distribution and morphology protein 12 (MDM12, Q92328); Cardiolipin synthase (CMP-forming) (CRD1, Q07560); lipase Cldp1 (CENPK1137D_3078, N1P9W4); transacylase Taz1p (CENPK1137D_1833, N1NWI7)

Metabolites:
(2E)-Hexadecenoyl-CoA; 1-MLCL(0:0/16:0/16:0/16:0); 1-palmitoylglycerol 3-phosphate; 2-MLCL(16:0/16:0/16:0/0:0); CDP-DG(15:0/15:1(11Z)); CDP-DG(16:0/16:0); CL(15:0/15:1(11Z)/20:0/22:1(11Z)); Coenzyme A; Cytidine monophosphate; Cytidine triphosphate; Glycerol 3-phosphate; Glycerone phosphate; Hydrogen Ion; NADP; NADPH; PA(15:0/15:1(11Z)); PG(15:0/15:1(11Z)); PGP(15:0/15:1(11Z)); Palmityl-CoA; Phosphate; Pyrophosphate; Water